iECW_1372 (Elkiscoming/network-science), a genome-scale metabolic model of an organism or community that the file does not name: subsystems with one or two reactions

1. E. coli biomass objective function (iJO1366) - WT - with 53.95 GAM estimate
   0.000223 Pyridoxal 5'-phosphate [cytosol] + 2.4e-05 Co2+ [cytosol] + 0.007428 Fe3+ [cytosol] + 7e-06 Molybdopterin cytosine dinucleotide [cytosol] + 0.000223 Heme O [cytosol] + 0.000223 Riboflavin [cytosol] + 0.006744 Spermidine [cytosol] + 0.024805 DATP [cytosol] + 0.209684 L-Serine [cytosol] + 0.246506 L-Threonine [cytosol] + 0.000605 Two disacharide linked murein units, tripeptide crosslinked tetrapeptide (A2pm->D-ala) (middle of chain) [periplasm] + 0.000223 Enterochelin [cytosol] + 0.499149 L-Alanine [cytosol] + 0.000223 2-Demethylmenaquinol 8 [cytosol] + 0.149336 L-Methionine [cytosol] + 0.004952 Chloride [cytosol] + 0.255712 L-Glutamine [cytosol] + 0.000674 Cu2+ [cytosol] + 0.000112 NADP+ [cytosol] + 0.092056 L-Histidine [cytosol] + 0.000673 Three disacharide linked murein units (tetrapeptide crosslinked tetrapeptide (A2pm->D-ala) & tetrapeptide corsslinked tetrapeptide (A2pm->D-ala)) (middle of chain) [periplasm] + 0.008151 Core oligosaccharide lipid A [extracellular space] + 0.003805 Phosphatidylglycerol (dihexadec-9-enoyl, n-C16:1) [periplasm] + 0.024732 Phosphatidylethanolamine (dihexadec-9enoyl, n-C16:1) [periplasm] + 0.282306 L-Isoleucine [cytosol] + 0.000307 Nickel [cytosol] + 0.004439 Phosphatidylglycerol (dihexadec-9-enoyl, n-C16:1) [cytosol] + 0.009618 Phosphatidylethanolamine (dihexadec-9enoyl, n-C16:1) [cytosol] + 0.000223 Thiamine diphosphate [cytosol] + 0.000223 Reduced glutathione [cytosol] + 0.008253 Magnesium [cytosol] + 0.000223 Menaquinol 8 [cytosol] + 0.411184 L-Valine [cytosol] + 54.12 ATP [cytosol] + 0.000658 Mn2+ [cytosol] + 2.5e-05 [2Fe-2S] iron-sulfur cluster [cytosol] + 0.004126 Sulfate [cytosol] + 0.000168 CoA [cytosol] + 0.000223 5,6,7,8-Tetrahydrofolate [cytosol] + 0.000279 Acetyl-CoA [cytosol] + 4.5e-05 NADH [cytosol] + 0.005448 Two disacharide linked murein units, tetrapeptide corsslinked tetrapeptide (A2pm->D-ala) (middle of chain) [periplasm] + 0.000223 5-Methyltetrahydrofolate [cytosol] + 0.000223 S-Adenosyl-L-methionine [cytosol] + 0.012379 Ammonium [cytosol] + 3e-06 Lipoate (protein bound) [cytosol] + 2e-06 Biotin [cytosol] + 0.000223 5,10-Methylenetetrahydrofolate [cytosol] + 0.000223 Ubiquinol-8 [cytosol] + 0.209121 GTP [cytosol] + 0.000223 FAD [cytosol] + 0.03327 Putrescine [cytosol] + 0.00118 Cardiolipin (tetraoctadec-11-enoyl, n-C18:1) [periplasm] + 0.088988 L-Cysteine [cytosol] + 0.140101 UTP [cytosol] + 7e-06 Molybdate [cytosol] + 0.004892 Phosphatidylglycerol (dihexadecanoyl, n-C16:0) [periplasm] + 0.255712 L-Glutamate [cytosol] + 0.031798 Phosphatidylethanolamine (dihexadecanoyl, n-C16:0) [periplasm] + 0.000248 [4Fe-4S] iron-sulfur cluster [cytosol] + 0.005707 Phosphatidylglycerol (dihexadecanoyl, n-C16:0) [cytosol] + 0.012366 Phosphatidylethanolamine (dihexadecanoyl, n-C16:0) [cytosol] + 0.002288 Phosphatidylglycerol (dioctadec-11-enoyl, n-C18:1) [cytosol] + 0.214798 L-Proline [cytosol] + 0.00229 Cardiolipin (tetrahexadec-9-enoyl, n-C16:1) [periplasm] + 0.001787 NAD+ [cytosol] + 0.595297 Glycine [cytosol] + 0.004952 Calcium [cytosol] + 7e-06 Molybdopterin guanine dinucleotide [cytosol] + 0.180021 L-Phenylalanine [cytosol] + 0.133993 L-Tyrosine [cytosol] + 0.005381 Two linked disacharide tetrapeptide murein units (uncrosslinked, middle of chain) [periplasm] + 0.001345 Two linked disacharide tripeptide murein units (uncrosslinked, middle of chain) [periplasm] + 0.000335 NADPH [cytosol] + 0.234232 L-Asparagine [cytosol] + 0.18569 Potassium [cytosol] + 48.7529 H2O [cytosol] + 0.006388 Fe2+ [cytosol] + 0.012747 Phosphatidylethanolamine (dioctadec-11-enoyl, n-C18:1) [periplasm] + 5.5e-05 Undecaprenyl diphosphate [cytosol] + 0.129799 CTP [cytosol] + 0.000223 Chorismate [cytosol] + 0.28742 L-Arginine [cytosol] + 0.004957 Phosphatidylethanolamine (dioctadec-11-enoyl, n-C18:1) [cytosol] + 0.000324 Zinc [cytosol] + 0.055234 L-Tryptophan [cytosol] + 3.1e-05 Malonyl-CoA [cytosol] + 0.002944 Cardiolipin (tetrahexadecanoyl, n-C16:0) [periplasm] + 0.025612 DGTP [cytosol] + 0.000116 Bis-molybdopterin guanine dinucleotide [cytosol] + 0.437778 L-Leucine [cytosol] + 0.333448 L-Lysine [cytosol] + 0.000223 Adenosylcobalamin [cytosol] + 0.001961 Phosphatidylglycerol (dioctadec-11-enoyl, n-C18:1) [periplasm] + 0.154187 Glycogen [cytosol] + 0.024805 DTTP [cytosol] + 0.234232 L-Aspartate [cytosol] + 9.8e-05 Succinyl-CoA [cytosol] + 0.000223 Protoheme [cytosol] + 0.025612 DCTP [cytosol] + 0.000223 Siroheme [cytosol] + 0.000223 10-Formyltetrahydrofolate [cytosol] -> 0.749831 Diphosphate [cytosol] + 53.9459 Phosphate [cytosol] + 53.95 H+ [cytosol] + 53.95 ADP [cytosol]
2. E. coli biomass objective function (iJO1366) - core - with 53.95 GAM estimate
   0.09158 L-Cysteine [cytosol] + 0.144104 UTP [cytosol] + 0.000223 Pyridoxal 5'-phosphate [cytosol] + 2.5e-05 Co2+ [cytosol] + 0.02106 Phosphatidylethanolamine (dihexadec-9enoyl, n-C16:1) [periplasm] + 0.006715 Fe2+ [cytosol] + 0.26316 L-Glutamate [cytosol] + 0.137896 L-Tyrosine [cytosol] + 0.000323 Nickel [cytosol] + 48.6015 H2O [cytosol] + 0.045946 Phosphatidylethanolamine (dihexadecanoyl, n-C16:0) [periplasm] + 5.5e-05 Undecaprenyl diphosphate [cytosol] + 0.007808 Fe3+ [cytosol] + 0.054154 Phosphatidylethanolamine (dihexadec-9enoyl, n-C16:1) [cytosol] + 0.00026 [4Fe-4S] iron-sulfur cluster [cytosol] + 0.000223 Thiamine diphosphate [cytosol] + 0.26316 L-Glutamine [cytosol] + 0.027017 DCTP [cytosol] + 0.017868 Phosphatidylethanolamine (dihexadecanoyl, n-C16:0) [cytosol] + 0.056843 L-Tryptophan [cytosol] + 0.000223 Riboflavin [cytosol] + 7e-06 Molybdate [cytosol] + 54.1248 ATP [cytosol] + 0.000223 Siroheme [cytosol] + 0.026166 DATP [cytosol] + 0.290529 L-Isoleucine [cytosol] + 0.221055 L-Proline [cytosol] + 2.6e-05 [2Fe-2S] iron-sulfur cluster [cytosol] + 0.008675 Magnesium [cytosol] + 0.000341 Zinc [cytosol] + 0.004338 Sulfate [cytosol] + 0.215792 L-Serine [cytosol] + 0.027017 DGTP [cytosol] + 0.000576 CoA [cytosol] + 0.000223 5,6,7,8-Tetrahydrofolate [cytosol] + 0.000691 Mn2+ [cytosol] + 0.133508 CTP [cytosol] + 0.253687 L-Threonine [cytosol] + 0.423162 L-Valine [cytosol] + 0.612638 Glycine [cytosol] + 0.000122 Bis-molybdopterin guanine dinucleotide [cytosol] + 0.450531 L-Leucine [cytosol] + 0.343161 L-Lysine [cytosol] + 0.005205 Calcium [cytosol] + 0.185265 L-Phenylalanine [cytosol] + 0.513689 L-Alanine [cytosol] + 0.001831 NAD+ [cytosol] + 0.000447 NADP+ [cytosol] + 0.153686 L-Methionine [cytosol] + 0.005205 Chloride [cytosol] + 0.000223 S-Adenosyl-L-methionine [cytosol] + 0.026166 DTTP [cytosol] + 0.013013 Ammonium [cytosol] + 0.013894 Two disacharide linked murein units, pentapeptide crosslinked tetrapeptide (A2pm->D-ala) (middle of chain) [periplasm] + 0.000709 Cu2+ [cytosol] + 2e-06 Biotin [cytosol] + 0.000223 5,10-Methylenetetrahydrofolate [cytosol] + 0.000223 2-Octaprenyl-6-hydroxyphenol [cytosol] + 0.094738 L-Histidine [cytosol] + 0.241055 L-Asparagine [cytosol] + 0.000223 Protoheme [cytosol] + 0.000223 10-Formyltetrahydrofolate [cytosol] + 0.241055 L-Aspartate [cytosol] + 0.215096 GTP [cytosol] + 0.000223 FAD [cytosol] + 0.295792 L-Arginine [cytosol] + 0.195193 Potassium [cytosol] + 0.019456 KDO(2)-lipid IV(A) [extracellular space] -> 53.95 ADP [cytosol] + 53.9457 Phosphate [cytosol] + 0.773903 Diphosphate [cytosol] + 53.95 H+ [cytosol]
Subsystem: Biomass and maintenance functions

1. 2,4-dihydroxyhept-2-ene-1,7-dioic acid aldolase, EC 4.1.2, 4.1.2.52
   2,4-Dihydroxyhept-2-enedioate -> Pyruvate + Succinic semialdehyde  (cytosol)
   Genes: yegV [ECW_m2301] and None [ECW_m0444]
Subsystem: Alternate Carbon metabolism

1. Salmochelin S4 Fe III transport via ton system extracellular
   Salmochelin-S4-Fe-III [extracellular space] + H+ [periplasm] -> Salmochelin-S4-Fe-III [periplasm] + H+ [cytosol]
   Genes: fepA [ECW_m0638] and yfcF [ECW_m2490] and rbsD [ECW_m4051] and kup [ECW_m4050]
Subsystem: Transport Outer Membrane

1. Urocanate hydratase
   H2O + Urocanate -> 4-Imidazolone-5-propanoate  (cytosol) Closed in the default model.
Subsystem: Histidine metabolism

1. Pseudouridylate synthase
   Uracil + Alpha-D-Ribose 5-phosphate + 2 H+ -> Pseudouridine 5 phosphate C9H11N2O9P + H2O  (cytosol)
   Genes: gltI [ECW_m0710]
Subsystem: Translation

1. 2-oxo-hept-3-ene-1,7-dioate hydratase, EC 4.2.1.-
   2-Oxohept-3-ene-1,7-dioate + H2O -> 2,4-Dihydroxyhept-2-enedioate  (cytosol)
   Genes: yegU [ECW_m2300]
Subsystem: Tyrosine metabolism

1. Tryptophan transaminase, EC 2.6.1.27
   2-Oxoglutarate + L-Tryptophan <-> L-Glutamate + Indolepyruvate C11H8NO3  (cytosol)
   Genes: gsiC [ECW_m0889]
Subsystem: Tryptophan metabolism

1. Phenylacetyl-CoA oxygenase/reductase
   Phenylacetyl-CoA + O2 + H2 -> 1,2-Dihydroxy-1,2-dihydrophenylacetyl-CoA  (cytosol)
   Genes: yehT [ECW_m2326] and yehR [ECW_m2324] and yehU [ECW_m2327] and yehS [ECW_m2325] and mlrA [ECW_m2328]
Subsystem: Phenylalanine Metabolism

1. Deoxyadenylate kinase, EC 2.7.4.11, 2.7.4.13, 2.7.4.3
   DAMP + ATP <-> DADP + ADP  (cytosol)
   Genes: cca [ECW_m3323]
Subsystem: purine metabolism

1. Phosphoethanolamine lipid IVa transport via vector periplasm to extracellular
   Periplasmic lipid A binding protein + 1' Phosphoethanolamin lipidIVa -> 1' Phosphoethanolamin lipidIVa  (periplasm)
   Genes: (lptB [ECW_m3473] and ybgC [ECW_m0791] and ybgE [ECW_m0790]) or (lptB [ECW_m3473] and ybgC [ECW_m0791] and ybgE [ECW_m0790] and lptC [ECW_m3471])
2. Phosphoethanolamine lipid IVa transport via vector periplasm to extracellular
   1' Phosphoethanolamin lipidIVa [periplasm] -> 1' Phosphoethanolamin lipidIVa [extracellular space] + Periplasmic lipid A binding protein [periplasm]
   Genes: azoR [ECW_m1541] and yggC [ECW_m3188]
Subsystem: Lipopolysaccharide Biosynthesis Recycling